Cardiolipin Biosynthesis CL(16:0/16:1(9Z)/18:2(9Z,12Z)/22:1(13Z)) (SMP0098364, PW099387)

Organism: Drosophila melanogaster
Category: Metabolite Pathway / Metabolic

Description
Cardiolipin (CL) is an important component of the inner mitochondrial membrane where it constitutes about 20% of the total lipid composition. It is essential for the optimal function of numerous enzymes that are involved in mitochondrial energy metabolism (Wikipedia). Cardiolipin biosynthesis occurs mainly in the mitochondria, but there also exists an alternative synthesis route for CDP-diacylglycerol that takes place in the endoplasmic reticulum. This second route may supplement this pathway. All membrane-localized enzymes are coloured dark green in the image. First, dihydroxyacetone phosphate (or glycerone phosphate) from glycolysis is used by the cytosolic enzyme glycerol-3-phosphate dehydrogenase [NAD(+)] to synthesize sn-glycerol 3-phosphate. Second, the mitochondrial outer membrane enzyme glycerol-3-phosphate acyltransferase esterifies an acyl-group to the sn-1 position of sn-glycerol 3-phosphate to form 1-acyl-sn-glycerol 3-phosphate (lysophosphatidic acid or LPA). Third, the enzyme 1-acyl-sn-glycerol-3-phosphate acyltransferase converts LPA into phosphatidic acid (PA or 1,2-diacyl-sn-glycerol 3-phosphate) by esterifying an acyl-group to the sn-2 position of the glycerol backbone. PA is then transferred to the inner mitochondrial membrane to continue cardiolipin synthesis. Fourth, magnesium-dependent phosphatidate cytidylyltransferase catalyzes the conversion of PA into CDP-diacylglycerol. Fifth, CDP-diacylglycerol--glycerol-3-phosphate 3-phosphatidyltransferase synthesizes phosphatidylglycerophosphate (PGP). Sixth, phosphatidylglycerophosphatase and protein-tyrosine phosphatase dephosphorylates PGP to form phosphatidylglycerol (PG). Last, cardiolipin synthase catalyzes the synthesis of cardiolipin by transferring a phosphatidyl group from a second CDP-diacylglycerol to PG. It requires a divalent metal cation cofactor.

Reactions
1. NADH + Dihydroxyacetone phosphate + Hydrogen Ion => NAD + Glycerol 3-phosphate; enzyme: Glycerol-3-phosphate dehydrogenase [NAD(+)], cytoplasmic (Gpdh)
2. Palmityl-CoA + Glycerol 3-phosphate => Coenzyme A + LPA(16:0/0:0); enzyme: BcDNA.GH07066 (mino)
3. LPA(16:0/0:0) + Palmitoleyl-CoA => Coenzyme A + PA(16:0/16:1(9Z)); enzyme: 1-acyl-sn-glycerol-3-phosphate acyltransferase (Agpat1)
4. Transport: PA(16:0/16:1(9Z)) [Mitochondrial Outer Membrane] => PA(16:0/16:1(9Z)) [Mitochondrial Inner Membrane]
5. Cytidine triphosphate + PA(16:0/16:1(9Z)) => CDP-DG(16:0/16:1(9Z)) + Pyrophosphate; enzyme: Phosphatidate cytidylyltransferase (CdsA-RA); EC 2.7.7.41
6. CDP-DG(16:0/16:1(9Z)) + Glycerol 3-phosphate => PGP(16:0/16:1(9Z)) + Cytidine monophosphate; enzyme: CDP-diacylglycerol--glycerol-3-phosphate 3-phosphatidyltransferase (PL D); EC 2.7.8.5
7. PGP(16:0/16:1(9Z)) + Water => PG(16:0/16:1(9Z)) + Phosphate; enzyme: Phosphatidylglycerophosphatase and protein-tyrosine phosphatase 1 (PTPMT1)
8. PG(16:0/16:1(9Z)) + CDP-DG(18:2(9Z,12Z)/22:1(13Z)) => Cytidine monophosphate + CL(16:0/16:1(9Z)/18:2(9Z,12Z)/22:1(13Z)); enzyme: Probable cardiolipin synthase (CMP-forming) (CLS)

Linked pathways
Glycolysis via Dihydroxyacetone phosphate

Proteins
Phosphatidate cytidylyltransferase (CdsA-RA, B6IDT4); BcDNA.GH07066 (mino, Q9Y137); 1-acyl-sn-glycerol-3-phosphate acyltransferase (Agpat1, Q9VYJ4); Glycerol-3-phosphate dehydrogenase [NAD(+)], cytoplasmic (Gpdh, Q9VML0); CDP-diacylglycerol--glycerol-3-phosphate 3-phosphatidyltransferase (PL D, Q9VE36); Phosphatidylglycerophosphatase and protein-tyrosine phosphatase 1 (PTPMT1, Q9VCI6); Probable cardiolipin synthase (CMP-forming) (CLS, Q9VBN4)

Metabolites
CDP-DG(16:0/16:1(9Z)); CDP-DG(18:2(9Z,12Z)/22:1(13Z)); CL(16:0/16:1(9Z)/18:2(9Z,12Z)/22:1(13Z)); Coenzyme A; Cytidine monophosphate; Cytidine triphosphate; Dihydroxyacetone phosphate; Glycerol 3-phosphate; Hydrogen Ion; LPA(16:0/0:0); NAD; NADH; PA(16:0/16:1(9Z)); PG(16:0/16:1(9Z)); PGP(16:0/16:1(9Z)); Palmitoleyl-CoA; Palmityl-CoA; Phosphate; Pyrophosphate; Water

References
PMID 21676256, PMID 22409430, PMID 21985965, PMID 10731132, PMID 12537568, PMID 12537572